NAD salvage pathway II (PNC IV cycle) in Ectocarpus
Subsystem of phaeogem Ectocarpus sp3 FEMALE, a genome-scale metabolic model of Ectocarpus. It holds 3 reactions and 4 genes.

1. ATP:nicotinamide-nucleotide adenylyltransferase (NICONUCADENYLYLTRAN-RXN)
   β-nicotinate D-ribonucleotide + ATP + H+ → nicotinate adenine dinucleotide + diphosphate  (cytosol)
   Genes: (Ecto_sp3_F_contig11008_898_1) or (Ecto_sp3_F_contig53044_12955_1) or (Ecto_sp3_F_contig3397_9685_1)

2. Deamido-NAD+:L-glutamine amido-ligase (AMP-forming) (NAD-SYNTH-GLN-RXN)
   ATP + nicotinate adenine dinucleotide + L-glutamine + H2O → H+ + L-glutamate + AMP + diphosphate + NAD+  (cytosol)
   Genes: Ecto_sp3_F_contig6808_14882_1

3. NAD+ synthase (NAD-SYNTH-NH3-RXN)
   ammonium + ATP + nicotinate adenine dinucleotide → H+ + AMP + diphosphate + NAD+  (cytosol)
   Genes: Ecto_sp3_F_contig6808_14882_1

Genes: Ecto_sp3_F_contig6808_14882_1, Ecto_sp3_F_contig11008_898_1, Ecto_sp3_F_contig53044_12955_1, Ecto_sp3_F_contig3397_9685_1